One subsystem of EMBL GEMs Ramlibacter tataouinensis TTB310, a genome-scale metabolic model of Ramlibacter tataouinensis TTB310: 5 reactions and 4 genes.
The model file names no subsystems; reactions are grouped by the subsystem or pathway that their identifiers have in BiGG, VMH, KEGG or MetaCyc, so a group may be only a fragment of its pathway.

reaction | equation | compartment | EC | gene rule | PMID
Fatty acid  CoA ligase  hexadecanoate | ATP + CoA + Hexadecanoate (n-C16:0) -> AMP + Palmitoyl-CoA (n-C16:0CoA) + Diphosphate | cytosol | 6.2.1.3 | WP_013899795.1 or WP_013900498.1 or WP_013900944.1 or WP_013902837.1 | -
Fatty acid  CoA ligase  hexadecenoate | ATP + CoA + Hexadecenoate (n-C16:1) -> AMP + Hexadecenoyl-CoA (n-C16:1CoA) + Diphosphate | cytosol | - | WP_013899795.1 or WP_013900498.1 or WP_013900944.1 | -
Fatty acid  CoA ligase  octadecanoate | ATP + CoA + Octadecanoate (n-C18:0) -> AMP + Diphosphate + Stearoyl-CoA (n-C18:0CoA) | cytosol | 6.2.1.3 | WP_013899795.1 | -
Fatty acid  CoA ligase  octadecenoate | ATP + CoA + Octadecenoate (n-C18:1) -> AMP + Octadecenoyl-CoA (n-C18:1CoA) + Diphosphate | cytosol | - | WP_013899795.1 or WP_013900498.1 or WP_013900944.1 | -
Fatty-acid--CoA ligase (octanoate) | ATP + CoA + Octanoate (n-C8:0) -> AMP + Octanoyl-CoA (n-C8:0CoA) + Diphosphate | cytosol | 6.2.1.3 | WP_013899795.1 | -

Subsystem: Fatty acid activation